Gut microbiome atlas model msp_0295: Riboflavin metabolism
Organism: Desulfovibrio fairfieldensis (metagenomic species pangenome msp_0295)
10 reactions.
The model file names no subsystems; reactions are grouped by the subsystem or pathway that their identifiers have in BiGG, VMH, KEGG or MetaCyc, so a group may be only a fragment of its pathway.

- 3 H2O + GTP -> PPi + Formate + H+ + 2,5-Diamino-6-(5'-phosphoribosylamino)-4-pyrimidineone in the cytosol. GTP 7,8-8,9-dihydrolase (pyrophosphate-forming) (EC 3.5.4.25), no gene assigned.
- H2O + H+ + 2,5-Diamino-6-(5'-phosphoribosylamino)-4-pyrimidineone -> NH3 + 5-Amino-6--5-phosphoribosylaminouracil in the cytosol. 2,5-Diamino-6-hydroxy-4-(5-phosphoribosylamino)-pyrimidine (EC 3.5.4.26), no gene assigned.
- NADPH + H+ + 5-Amino-6--5-phosphoribosylaminouracil -> NADP + 5-Amino-6--5-phosphoribitylaminouracil in the cytosol. 5-amino-6-(5-phosphoribitylamino)uracil:NADP+ 1'-oxidoreductase (EC 1.1.1.193), no gene assigned.
- H2O + 5-Amino-6--5-phosphoribitylaminouracil -> Phosphate + H+ + 4--1-D-Ribitylamino-5-aminouracil in the cytosol. pyrimidine phosphatase (EC 3.1.3.-), no gene assigned.
- 4--1-D-Ribitylamino-5-aminouracil + 3-4-dihydroxy-2-butanone4-phosphate <-> 2 H2O + Phosphate + H+ + 6-7-Dimethyl-8--1-D-ribityllumazine in the cytosol. 6,7-Dimethyl-8-(1-D-ribityl)lumazine:6,7-dimethyl-8-(1-D-ribityl) (EC 2.5.1.9), no gene assigned.
- 2 6-7-Dimethyl-8--1-D-ribityllumazine -> Riboflavin + 4--1-D-Ribitylamino-5-aminouracil in the cytosol. 6,7-Dimethyl-8-(1-D-ribityl)lumazine:6,7-dimethyl-8-(1-D-ribityl) (EC 2.5.1.9), no gene assigned.
- ATP + Riboflavin -> ADP + FMN in the cytosol. ATP:riboflavin 5'-phosphotransferase (EC 2.7.1.26), no gene assigned.
- ATP + FMN -> PPi + FAD in the cytosol. ATP:FMN adenylyltransferase (EC 2.7.7.2), no gene assigned.
- H2O + FMN -> Phosphate + H+ + Riboflavin in the cytosol. Riboflavin-5-phosphate phosphohydrolase (acid optimum) (EC 3.1.3.2), no gene assigned.
- D-Ribulose5-phosphate -> Formate + H+ + 3-4-dihydroxy-2-butanone4-phosphate in the cytosol. 3,4-Dihydroxy-2-butanone 4-phosphate synthase (EC 4.1.99.12), no gene assigned.